A KEGG organism pathway
Organism: Halomonas sp. H10-59 (Prokaryotes > Bacteria > other Gammaproteobacteria > Oceanospirillales)
Genes are placed on KEGG's reference pathway by orthology. The organism may not use every step.
Only part of this genome's gene assignments is listed here.

Reactions:
- Pyruvate => (S)-2-Acetolactate. (S)-2-Acetolactate + CO2 <=> 2 Pyruvate (R00226, EC 2.2.1.6). Catalysed by acetolactate synthase I/II/III large subunit: NFG57_17810; acetolactate synthase I/III small subunit: ilvN (NFG57_17805).
- Itaconate <=> Itaconyl-CoA. ATP + Itaconate + CoA <=> ADP + Orthophosphate + Itaconyl-CoA (R02404, EC 6.2.1.5). Catalysed by succinyl-CoA synthetase alpha subunit: sucD (NFG57_14185); succinyl-CoA synthetase beta subunit: sucC (NFG57_14190).

This pathway is C5-Branched dibasic acid metabolism - Halomonas sp. H10-59.
KEGG pathway hahq00660
Class: Metabolism > Carbohydrate metabolism
